Inorganic Ion Transport and Metabolism in Streptococcus dysgalactiae subsp equisimilis AC 2713
Subsystem of EMBL GEMs Streptococcus dysgalactiae subsp equisimilis AC 2713, a genome-scale metabolic model of Streptococcus dysgalactiae subsp equisimilis AC 2713. It holds 26 reactions and 5 genes.
The model file names no subsystems; reactions are grouped by the subsystem or pathway that their identifiers have in BiGG, VMH, KEGG or MetaCyc, so a group may be only a fragment of its pathway.

reaction | equation | compartment | EC | gene rule | PMID
Cadmium (+2) transport in via permease (no H+) | Cadmium [periplasm] → Cadmium [cytosol] | several | - | I6H74_RS07905 [WP_012767133_1] | -
Chloride transport out via proton antiport (2:1) (periplasm) | H+ [cytosol] + 2 Chloride [periplasm] → 2 Chloride [cytosol] + H+ [periplasm] | several | - | WP_012767245.1 or WP_015057522.1 | -
Copper transport in via permease (no H+) | Cu2+ [periplasm] → Cu2+ [cytosol] | several | - | I6H74_RS07905 [WP_012767133_1] | -
Ferrichrome transport via ABC system (periplasm) | ATP [cytosol] + H2O [cytosol] + Ferrichrome [periplasm] → ADP [cytosol] + Ferrichrome [cytosol] + H+ [cytosol] + Phosphate [cytosol] | several | 3.6.3.34 | - | -
Ferrichrome reductase | 2 Ferrichrome + Reduced riboflavin → 2 Fe2+ + 2 Ferrichrome minus Fe(III) + 2 H+ + Riboflavin | cytosol | - | - | -
Iron (Fe+2) transport out via proton antiport (periplasm) | Fe2+ [cytosol] + H+ [periplasm] → H+ [cytosol] + Fe2+ [periplasm] | several | - | - | -
Ferroxidase | 4 Fe2+ + 4 H+ + O2 → 4 Fe3+ + 2 H2O | periplasm | 1.16.3.1 | - | -
Ferrichrome (minus Fe) secretion (to periplasm) | Ferrichrome minus Fe(III) [cytosol] + H+ [periplasm] → H+ [cytosol] + Ferrichrome minus Fe(III) [periplasm] | several | - | - | -
Ferrichrome (minus Fe) secretion (to extracellular) | Ferrichrome minus Fe(III) [periplasm] + H+ [periplasm] → H+ [cytosol] + Ferrichrome minus Fe(III) [extracellular space] | several | - | - | -
Fe-enterobactin transport via ABC system (periplasm) | ATP [cytosol] + H2O [cytosol] + Fe-enterobactin [periplasm] → ADP [cytosol] + Fe-enterobactin [cytosol] + H+ [cytosol] + Phosphate [cytosol] | several | 3.6.3.34 | - | -
Fe-enterobactin reduction (Fe(III)-unloading) | 2 Fe-enterobactin + Reduced riboflavin → 2 Enterochelin + 2 Fe2+ + 2 H+ + Riboflavin | cytosol | - | - | -
Enterochelin transport (secretion periplasm) | Enterochelin [periplasm] + H+ [periplasm] → H+ [cytosol] + Enterochelin [extracellular space] | several | - | - | -
Hydrogen sulfide oxidation | Hydrogen sulfide + 2 O2 → 2 H+ + Sulfate | cytosol | - | - | -
Potassium transport in via proton symport (periplasm) | H+ [periplasm] + Potassium [periplasm] → H+ [cytosol] + Potassium [cytosol] | several | - | WP_015057865.1 | -
Magnesium (Mg+2) ABC transporter (ubtake, periplasm) | ATP [cytosol] + H2O [cytosol] + Magnesium [periplasm] → ADP [cytosol] + H+ [cytosol] + Magnesium [cytosol] + Phosphate [cytosol] | several | 3.6.3.2 | WP_015057443.1 | -
Manganese transport in via permease (no H+) | Mn2+ [periplasm] → Mn2+ [cytosol] | several | - | I6H74_RS07905 [WP_012767133_1] | -
Sodium proton antiporter (H:NA is 1.5) (periplasm) | 2 Sodium [cytosol] + 3 H+ [periplasm] → 3 H+ [cytosol] + 2 Sodium [periplasm] | several | - | - | -
Ammonia reversible transport (periplasm) | Ammonium [periplasm] ⇌ Ammonium [cytosol] | several | - | none (spontaneous) | -
O2 transport via diffusion (periplasm) | O2 [periplasm] ⇌ O2 [cytosol] | several | - | none (spontaneous) | -
Salmochelin S4 Fe III transport via ABC system periplasm | ATP [cytosol] + H2O [cytosol] + Salmochelin-S4-Fe-III [periplasm] → ADP [cytosol] + H+ [cytosol] + Phosphate [cytosol] + Salmochelin-S4-Fe-III [cytosol] | several | - | - | -
Salmochelin S4 Fe III reduction Fe III unloading | Reduced riboflavin + 2 Salmochelin-S4-Fe-III → 2 Fe2+ + 2 H+ + Riboflavin + 2 Salmochelin-S4 | cytosol | - | - | -
Salmochelin S4 transport secretion periplasm | H+ [periplasm] + Salmochelin-S4 [periplasm] → H+ [cytosol] + Salmochelin-S4 [extracellular space] | several | - | - | -
Cobalt (Co+2) transport out via proton antiport (periplasm) | Co2+ [cytosol] + H+ [periplasm] → H+ [cytosol] + Co2+ [periplasm] | several | - | - | -
Cobalt transport in via permease (no H+) | Co2+ [periplasm] → Co2+ [cytosol] | several | - | I6H74_RS07905 [WP_012767133_1] | -
Zinc (Zn+2) transport out via proton antiport (periplasm) | Zinc [cytosol] + H+ [periplasm] → H+ [cytosol] + Zinc [periplasm] | several | - | - | -
Zinc transport in via permease (no H+) | Zinc [periplasm] → Zinc [cytosol] | several | - | I6H74_RS07905 [WP_012767133_1] | -

Genes: I6H74_RS07905, WP_012767245.1, WP_015057522.1, WP_015057865.1, WP_015057443.1